AGORA 1.03 Ruminococcus champanellensis 18P13: Propanoate metabolism
Organism: Ruminococcus champanellensis 18P13
3 reactions and 3 genes.

reaction | equation | compartment | EC | gene rule | PMID
OBTFL: 2-Oxobutanoate formate lyase | 2-Oxobutanoate + CoA -> Formate + Propanoyl-CoA | cytosol | 2.3.1, 2.3.1.54 | 213810.4.peg.529 | -
PPAKr: Propionate kinase | ADP + Propanoyl phosphate <-> ATP + propionate | cytosol | 2.7.2.15 | 213810.4.peg.53 | -
ACCOAL: Acetate Coenzyme A Ligase (ADP-Forming) | ATP + CoA + propionate -> ADP + phosphate + Propanoyl-CoA | cytosol | 6.2.1.13 | 213810.4.peg.895 | -